One subsystem of Phenylobacterium-zucineum (paromita98/RECONSTRUCTION-OF-GENOME-SCALE-METABOLIC-MODEL), a genome-scale metabolic model of Phenylobacterium zucineum: 48 reactions and 8 genes.

- H2O + ATP => H+ + ADP + Phosphate in the cytosol. ATP phosphohydrolase (protein-secreting) (EC 7.1.2.2, 3.6.3.14), encoded by NC_011144_1_237959_239488 or NC_011144_1_3634554_3633058 or NC_011144_1_531468_532214 or NC_011144_1_542018_540570. KEGG R00086; MetaNetX MNXR96131.
- H2O + NAD => 2 H+ + AMP + Nicotinamide ribonucleotide in the cytosol. NAD+ phosphohydrolase (EC 3.6.1.9, 3.6.1.19), encoded by NC_011144_1_2481645_2481091. KEGG R00103; MetaNetX MNXR101861.
- ATP + 2'-Deoxy-5-hydroxymethylcytidine-5'-diphosphate <=> ADP + 2'-Deoxy-5-hydroxymethylcytidine-5'-triphosphate in the cytosol. ATP:2'-deoxy-5-hydroxymethylcytidine-5'-diphosphate phosphotransferase (EC 2.7.4.6), encoded by NC_011144_1_2038278_2037862. KEGG R00139; MetaNetX MNXR106405.
- ATP + UDP <=> ADP + UTP in the cytosol. ATP:UDP phosphotransferase (EC 2.7.4.6), encoded by NC_011144_1_2038278_2037862. KEGG R00156; MetaNetX MNXR101935.
- H2O + UTP => H+ + Phosphate + UDP in the cytosol. UTP phosphohydrolase (EC 3.6.1.15), no gene assigned. KEGG R00159; MetaNetX MNXR101933.
- H2O + UTP => 2 H+ + PPi + UMP in the cytosol. Uridine triphosphate pyrophosphohydrolase (EC 3.6.1.9, 3.6.1.19), encoded by NC_011144_1_2481645_2481091. KEGG R00662; MetaNetX MNXR102055.
- H2O + FAD => 2 H+ + AMP + FMN in the cytosol. FAD nucleotidohydrolase (EC 3.6.1.9, 3.6.1.19), encoded by NC_011144_1_2481645_2481091. KEGG R00160; MetaNetX MNXR99209.
- H2O + UDP-glucose => 2 H+ + UMP + Glucose-1-phosphate in the cytosol. UDP-glucose glucophosphohydrolase (EC 3.6.1.9, 3.6.1.19), encoded by NC_011144_1_2481645_2481091. MetaNetX MNXR105070.
- ATP + GDP <=> ADP + GTP in the cytosol. ATP:GDP phosphotransferase (EC 2.7.4.6), encoded by NC_011144_1_2038278_2037862. KEGG R00330; MetaNetX MNXR96119.
- H2O + GTP => H+ + Phosphate + GDP in the cytosol. GTP phosphohydrolase (vesicle-releasing) (EC 3.6.1.15), no gene assigned. KEGG R00335; MetaNetX MNXR102043.
- H2O + GTP => 2 H+ + PPi + GMP in the cytosol. GTP diphosphohydrolase (diphosphate-forming) (EC 3.6.1.9, 3.6.1.19), encoded by NC_011144_1_2481645_2481091. KEGG R00426; MetaNetX MNXR102052.
- H2O + 3-phosphoadenylylsulfate => 2 H+ + Adenosine 3-5-bisphosphate + Sulfate in the cytosol. 3'-phosphoadenylyl-sulfate sulfohydrolase (EC 3.6.1.9, 3.6.1.19), encoded by NC_011144_1_2481645_2481091. KEGG R00507; MetaNetX MNXR102378.
- H2O + TPP => 2 H+ + Phosphate + Thiamine phosphate in the cytosol. Thiamin diphosphate phosphohydrolase (EC 3.6.1.15), no gene assigned. KEGG R00615; MetaNetX MNXR104756.
- H+ + ATP + dTMP <=> ADP + dTDP in the cytosol. ATP:dTMP phosphotransferase (EC 2.7.4.12, 2.7.4.13, 2.7.4.9), encoded by NC_011144_1_1810570_1809962. KEGG R02094; MetaNetX MNXR97804.
- ATP + dTDP <=> ADP + TTP in the cytosol. ATP:dTDP phosphotransferase (EC 2.7.4.6), encoded by NC_011144_1_2038278_2037862. KEGG R02093; MetaNetX MNXR101937.
- H2O + TTP => H+ + Phosphate + dTDP in the cytosol. NUCLEOSIDE-TRIPHOSPHATASE-RXN (EC 3.6.1.15), no gene assigned.
- H2O + XTP => 2 H+ + PPi + XMP in the cytosol. XTP pyrophosphohydrolase (EC 3.6.1.9, 3.6.1.19), encoded by NC_011144_1_2481645_2481091. KEGG R02720; MetaNetX MNXR102051.
- H2O + Deamido-NAD => 2 H+ + AMP + Nicotinate ribonucleotide in the cytosol. Deamino-NAD+ nucleotidohydrolase (EC 3.6.1.9, 3.6.1.19), encoded by NC_011144_1_2481645_2481091. KEGG R03004; MetaNetX MNXR97624.
- H2O + Dephospho-CoA => 2 H+ + AMP + Phosphopantetheine in the cytosol. Dephospho-CoA nucleotidohydrolase (EC 3.6.1.9, 3.6.1.19), encoded by NC_011144_1_2481645_2481091. KEGG R03036; MetaNetX MNXR97763.
- H2O + Dinucleotide => 2 Mononucleotide in the cytosol. Dinucleotide nucleotidohydrolase (EC 3.6.1.9, 3.6.1.19), encoded by NC_011144_1_2481645_2481091. KEGG R00056; MetaNetX MNXR106363.
- H2O + XTP => H+ + Phosphate + XDP in the cytosol. nucleoside-triphosphatase (XTP) (EC 3.6.1.15), no gene assigned. MetaNetX MNXR102041.
- H2O + 6-Thioinosine-5'-triphosphate => H+ + PPi + 6-Thioinosine 5'-monophosphate in the cytosol. inosine triphosphate pyrophosphatase (EC 3.6.1.9, 3.6.1.19), encoded by NC_011144_1_2481645_2481091. KEGG R08243; MetaNetX MNXR111800.
- ATP + NDP <=> ADP + NTP in the cytosol. ATP:nucleoside-diphosphate phosphotransferase (EC 2.7.4.6), encoded by NC_011144_1_2038278_2037862. KEGG R00331; MetaNetX MNXR106478.
- H2O + NTP => H+ + Phosphate + NDP in the cytosol. NTP phosphohydrolase (EC 3.6.1.15), no gene assigned. KEGG R02319; MetaNetX MNXR107440.
- H2O + CTP => H+ + Phosphate + CDP in the cytosol. CTP phosphohydrolase (EC 3.6.1.15), no gene assigned. KEGG R00569; MetaNetX MNXR102045.
- ATP + CDP <=> ADP + CTP in the cytosol. ATP:CDP phosphotransferase (EC 2.7.4.6), encoded by NC_011144_1_2038278_2037862. KEGG R00570; MetaNetX MNXR101936.
- CDP + trdrd => H2O + dCDP + trdox in the cytosol. 2'-Deoxycytidine diphosphate:oxidized-thioredoxin 2'-oxidoreductase (EC 1.17.4.1), encoded by NC_011144_1_688601_690187. KEGG R02024; MetaNetX MNXR104064.
- ATP + dCDP <=> ADP + dCTP in the cytosol. ATP:dCDP phosphotransferase (EC 2.7.4.6), encoded by NC_011144_1_2038278_2037862. KEGG R02326; MetaNetX MNXR101939.
- H2O + dCTP => H+ + Phosphate + dCDP in the cytosol. nucleoside triphosphate phosphohydrolase (EC 3.6.1.15), no gene assigned. MetaNetX MNXR102046.
- H2O + trdox + 2'-Deoxyribonucleoside diphosphate <=> trdrd + Ribonucleoside diphosphate in the cytosol. 2'-Deoxyribonucleoside diphosphate:oxidized-thioredoxin 2'-oxidoreductase (EC 1.17.4.1), encoded by NC_011144_1_688601_690187. KEGG R04294; MetaNetX MNXR108790.
- ADP + trdrd => H2O + dADP + trdox in the cytosol. 2'-Deoxyadenosine 5'-diphosphate:oxidized-thioredoxin 2'-oxidoreductase (EC 1.17.4.1), encoded by NC_011144_1_688601_690187. KEGG R02017; MetaNetX MNXR104060.
- ATP + dADP <=> ADP + dATP in the cytosol. ATP:dADP phosphotransferase (EC 2.7.4.6), encoded by NC_011144_1_2038278_2037862. KEGG R01137; MetaNetX MNXR101940.
- H2O + dATP => H+ + Phosphate + dADP in the cytosol. nucleoside triphosphate phosphohydrolase (EC 3.6.1.15), no gene assigned. MetaNetX MNXR102042.
- GDP + trdrd => H2O + dGDP + trdox in the cytosol. 2'-Deoxyguanosine 5'-diphosphate:oxidized-thioredoxin 2'-oxidoreductase (EC 1.17.4.1), encoded by NC_011144_1_688601_690187. KEGG R02019; MetaNetX MNXR104062.
- ATP + dGDP <=> ADP + dGTP in the cytosol. ATP:dGDP phosphotransferase (EC 2.7.4.6), encoded by NC_011144_1_2038278_2037862. KEGG R01857; MetaNetX MNXR96118.
- H2O + dGTP => 2 H+ + PPi + dGMP in the cytosol. 2'-Deoxyguanosine 5'-triphosphate diphosphohydrolase (EC 3.6.1.9, 3.6.1.19), encoded by NC_011144_1_2481645_2481091. KEGG R01855; MetaNetX MNXR102049.
- H2O + dGTP => H+ + Phosphate + dGDP in the cytosol. nucleoside triphosphate phosphohydrolase (EC 3.6.1.15), no gene assigned. MetaNetX MNXR102044.
- UDP + trdrd => H2O + dUDP + trdox in the cytosol. 2'-Deoxyuridine 5'-diphosphate:oxidized-thioredoxin 2'-oxidoreductase (EC 1.17.4.1), encoded by NC_011144_1_688601_690187. KEGG R02018; MetaNetX MNXR104066.
- H+ + ATP + dUMP <=> ADP + dUDP in the cytosol. ATP:dUMP phosphotransferase (EC 2.7.4.12, 2.7.4.13, 2.7.4.9), encoded by NC_011144_1_1810570_1809962. KEGG R02098; MetaNetX MNXR105160.
- ATP + dUDP <=> ADP + dUTP in the cytosol. ATP:dUDP phosphotransferase (EC 2.7.4.6), encoded by NC_011144_1_2038278_2037862. KEGG R02331; MetaNetX MNXR101938.
- H2O + dUTP => 2 H+ + PPi + dUMP in the cytosol. dUTP nucleotidohydrolase (EC 3.6.1.9, 3.6.1.19), encoded by NC_011144_1_2481645_2481091. KEGG R02100; MetaNetX MNXR97822.
- H2O + dUTP => H+ + Phosphate + dUDP in the cytosol. dUTP nucleotidohydrolase (EC 3.6.1.15), no gene assigned. KEGG R02330; MetaNetX MNXR102047.
- H2O + ITP => H+ + Phosphate + IDP in the cytosol. ITP phosphohydrolase (EC 3.6.1.15), no gene assigned. KEGG R00719; MetaNetX MNXR100892.
- ATP + IDP <=> ADP + ITP in the cytosol. ATP:IDP phosphotransferase (EC 2.7.4.6), encoded by NC_011144_1_2038278_2037862. KEGG R00722; MetaNetX MNXR101941.
- H2O + ITP => 2 H+ + PPi + IMP in the cytosol. Inosine 5'-triphosphate pyrophosphohydrolase (EC 3.6.1.9, 3.6.1.19), encoded by NC_011144_1_2481645_2481091. KEGG R00720; MetaNetX MNXR102056.
- ATP + dIDP <=> ADP + dITP in the cytosol. ATP:dIDP phosphotransferase (EC 2.7.4.6), encoded by NC_011144_1_2038278_2037862. KEGG R03530; MetaNetX MNXR101934.
- H2O + dITP => 2 H+ + PPi + dIMP in the cytosol. 2'-Deoxyinosine-5'-triphosphate pyrophosphohydrolase (EC 3.6.1.9, 3.6.1.19), encoded by NC_011144_1_2481645_2481091. KEGG R03531; MetaNetX MNXR102050.
- H2O + dITP => H+ + Phosphate + dIDP in the cytosol. nucleoside-triphosphatase (dITP) (EC 3.6.1.15), no gene assigned.

Subsystem: pyrimidine deoxyribonucleotides de novo biosynthesis III